mutant_thrA (IdunBurgos/SteadierCom-Case-Studies): Glycolysis / Gluconeogenesis
Organism: an organism or community that the file does not name
23 reactions and 36 genes.
The model file names no subsystems; reactions are grouped by the subsystem or pathway that their identifiers have in BiGG, VMH, KEGG or MetaCyc, so a group may be only a fragment of its pathway.

1. Enolase, EC 4.2.1.11
   D-Glycerate 2-phosphate <=> H2O + Phosphoenolpyruvate  (cytosol)
   Genes: eno
   Rhea 10166, 10165; KEGG R00658; MetaNetX MNXR97932

2. Pyruvate kinase, EC 2.7.1.40
   ADP + H+ + Phosphoenolpyruvate => ATP + Pyruvate  (cytosol)
   Genes: pykA or pykF
   Rhea 18160, 18159; KEGG R00200; MetaNetX MNXR103371

3. Phosphoenolpyruvate synthase, EC 2.7.9.2
   ATP + H2O + Pyruvate => AMP + 2 H+ + Phosphoenolpyruvate + Phosphate  (cytosol)
   Genes: ppsA
   Rhea 11364, 11367; KEGG R00199; MetaNetX MNXR103140

4. Pyruvate dehydrogenase, EC 1.8.1.4, 1.2.1.51, 1.2.4.1, 2.3.1.12
   CoA + NAD+ + Pyruvate => Acetyl-CoA + CO2 + NADH  (cytosol)
   Genes: aceF and lpd and aceE
   Rhea 28043, 28045; KEGG R00209; MetaNetX MNXR102425

5. Glucose-1-phosphatase, EC 3.1.3.10
   D-Glucose 1-phosphate + H2O => D-Glucose + Phosphate  (periplasm)
   Genes: agp or phoA
   Rhea 19933, 19936; KEGG R00304; MetaNetX MNXR99844

6. Phosphoglycerate mutase, EC 5.4.2.1, 5.4.2.11, 5.4.2.12
   D-Glycerate 2-phosphate <=> 3-Phospho-D-glycerate  (cytosol)
   Genes: gpmA or gpmM
   Rhea 15902, 15903; KEGG R01518; MetaNetX MNXR102547

7. Phosphoglycerate kinase, EC 2.7.2.3
   3-Phospho-D-glycerate + ATP <=> 3-Phospho-D-glyceroyl phosphate + ADP  (cytosol)
   Genes: pgk
   Rhea 14801, 14804; KEGG R01512; MetaNetX MNXR102538

8. Glyceraldehyde-3-phosphate dehydrogenase, EC 1.2.1.12, 1.2.1.59
   Glyceraldehyde 3-phosphate + NAD+ + Phosphate <=> 3-Phospho-D-glyceroyl phosphate + H+ + NADH  (cytosol)
   Genes: gapA
   Rhea 10303, 10300; KEGG R01061; MetaNetX MNXR100040

9. Fructose-bisphosphatase, EC 3.1.3.11
   D-Fructose 1,6-bisphosphate + H2O => D-Fructose 6-phosphate + Phosphate  (cytosol)
   Genes: fbp or glpX or yggF or yidA
   Rhea 11067, 11065; MetaNetX MNXR99465

10. Glucose-6-phosphate isomerase, EC 5.3.1.9
   D-Glucose 6-phosphate <=> D-Fructose 6-phosphate  (cytosol)
   Genes: pgi
   MetaNetX MNXR102535

11. Fructose 6-phosphate aldolase, EC 4.1.2
   D-Fructose 6-phosphate <=> Dihydroxyacetone + Glyceraldehyde 3-phosphate  (cytosol)
   Genes: fsaA or fsaB
   Rhea 28002, 28003; MetaNetX MNXR99075

12. Fructose-bisphosphate aldolase, EC 4.1.2.13
   D-Fructose 1,6-bisphosphate <=> Dihydroxyacetone phosphate + Glyceraldehyde 3-phosphate  (cytosol)
   Genes: fbaA or fbaB
   Rhea 14729, 14732; KEGG R01068; MetaNetX MNXR99459

13. Triose-phosphate isomerase, EC 5.3.1.1
   Dihydroxyacetone phosphate <=> Glyceraldehyde 3-phosphate  (cytosol)
   Genes: tpiA
   Rhea 18587, 18588; KEGG R01015; MetaNetX MNXR104918

14. Phosphofructokinase, EC 2.7.1.11
   ATP + D-Fructose 6-phosphate => ADP + D-Fructose 1,6-bisphosphate + H+  (cytosol)
   Genes: pfkA or pfkB
   Rhea 16111, 16109; MetaNetX MNXR102507

15. Glucose-1-phosphate adenylyltransferase, EC 2.7.7.27
   ATP + D-Glucose 1-phosphate + H+ => ADPglucose + Diphosphate  (cytosol)
   Genes: glgC
   Rhea 12122, 12121; KEGG R00948; MetaNetX MNXR100243

16. Glycogen synthase (ADPGlc), EC 2.4.1.21
   ADPglucose => ADP + Glycogen + H+  (cytosol)
   Genes: glgA
   MetaNetX MNXR100223

17. Glycogen phosphorylase
   Glycogen + Phosphate => D-Glucose 1-phosphate  (cytosol)
   Genes: glgP or malP
   MetaNetX MNXR100214

18. Glucose-1-phosphatase, EC 3.1.3.10
   D-Glucose 1-phosphate + H2O => D-Glucose + Phosphate  (cytosol)
   Genes: yfbT or yihX or yidA
   Rhea 19933, 19936; KEGG R00304; MetaNetX MNXR99844

19. Hexokinase (D-glucose:ATP), EC 2.7.1.1, 2.7.1.2
   ATP + D-Glucose => ADP + D-Glucose 6-phosphate + H+  (cytosol)
   Genes: glk
   Rhea 17827, 17828; KEGG R00299; MetaNetX MNXR100612

20. Glucose-6-phosphate phosphatase, EC 3.1.3.9, 3.1.3.58
   D-Glucose 6-phosphate + H2O => D-Glucose + Phosphate  (cytosol)
   Genes: ybiV or yigL or yfbT
   Rhea 16691, 16689; KEGG R00303; MetaNetX MNXR99912

21. 1,4-alpha-glucan branching enzyme (glycogen -> bglycogen), EC 2.4.1.18
   Glycogen => Branching glycogen  (cytosol)
   Genes: glgB
   MetaNetX MNXR100155

22. Glycogen phosphorylase, EC 2.4.1.1
   Branching glycogen + Phosphate => D-Glucose 1-phosphate  (cytosol)
   Genes: malP or glgP
   MetaNetX MNXR100215

23. Glycogen debranching enzyme (bglycogen -> glycogen), EC 2.4.1.18
   Branching glycogen => Glycogen  (cytosol)
   Genes: glgX
   MetaNetX MNXR100155